Folate biosynthesis in an organism or community that the file does not name
Subsystem of SRR9221909.asm1 (Gibbons-Lab/2021_microbiome_course_data), a genome-scale metabolic model of an organism or community that the file does not name. It holds 7 reactions and 5 genes.
The model file names no subsystems; reactions are grouped by the subsystem or pathway that their identifiers have in BiGG, VMH, KEGG or MetaCyc, so a group may be only a fragment of its pathway.

1. DACL
   4-aminobenzoate-glutamate + H2O + H+ <-> 4-Aminobenzoate + D-Glutamate  (cytosol)

2. Dihydropteroate synthase (DHPS)
   2 Amino 4 hydroxy 6 hydroxymethyl 7 8 dihydropteridine + 4-Aminobenzoate -> Dihydropteroate + H2O  (cytosol)
   Genes: k79_63_26

3. Dihydrofolate:NAD+ oxidoreductase (DHFOR), EC 1.5.1.3
   Folate + H+ + NADH -> 7,8-Dihydrofolate + NAD+  (cytosol)
   Genes: k79_106_53 or k79_106_54

4. Dihydroneopterin aldolase (DHNPA_1)
   Dihydroneopterin -> 2 Amino 4 hydroxy 6 hydroxymethyl 7 8 dihydropteridine + Glycolaldehyde  (cytosol)
   Genes: k79_63_27 or k79_63_28

5. PABB, EC 2.6.1.85
   Chorismate + Ammonium -> 4-amino-4-deoxychorismate + H2O  (cytosol)

6. 5,6,7,8-Tetrahydrofolate:NAD+ oxidoreductase (THFOR1), EC 1.5.1.3
   Folate + 2 H+ + 2 NADH -> 2 NAD+ + 5,6,7,8-Tetrahydrofolate  (cytosol)
   Genes: k79_106_53 or k79_106_54

7. 5,6,7,8-Tetrahydrofolate:NADP+ oxidoreductase (THFOR2), EC 1.5.1.3
   Folate + 2 H+ + 2 NADPH -> 2 NADP+ + 5,6,7,8-Tetrahydrofolate  (cytosol)
   Genes: k79_106_53 or k79_106_54

Genes: k79_106_53, k79_106_54, k79_63_27, k79_63_28, k79_63_26